One subsystem of Microbacterium sp. Leaf179 (dtriadis/ModelSEEDpy), a genome-scale metabolic model of Microbacterium sp. Leaf179: 8 reactions and 7 genes.
The model file names no subsystems; reactions are grouped by the subsystem or pathway that their identifiers have in BiGG, VMH, KEGG or MetaCyc, so a group may be only a fragment of its pathway.

1. UDP-N-acetylmuramoyl-L-alanyl-D-glutamate:L-lysine gamma-ligase (ADP-forming), EC 6.3.2.7
   ATP + L-Lysine + UDP-N-acetylmuramoyl-L-alanyl-D-glutamate => ADP + Phosphate + H+ + UDP-N-acetylmuramoyl-L-alanyl-D-glutamyl-L-lysine  (cytosol)
   Genes: ASF96_RS06050

2. UDP-N-acetylmuramoyl-L-alanyl-D-glutamyl-L-lysine:alanyl-D-alanine, EC 6.3.2.10
   ATP + Ala-Ala + UDP-N-acetylmuramoyl-L-alanyl-gamma-D-glutamyl-L-lysine => ADP + Phosphate + H+ + UDPMurAc(oyl-L-Ala-D-gamma-Glu-L-Lys-D-Ala-D-Ala)  (cytosol)
   Genes: ASF96_RS07145

3. UDPMurAc(oyl-L-Ala-D-gamma-Glu-L-Lys-D-Ala-D-Ala):undecaprenyl-phosphate phospho-N-acetylmuramoyl-pentapeptide-transferase, EC 2.7.8.13
   Undecaprenylphosphate + UDPMurAc(oyl-L-Ala-D-gamma-Glu-L-Lys-D-Ala-D-Ala) <=> UMP + MurAc(oyl-L-Ala-D-gamma-Glu-L-Lys-D-Ala-D-Ala)-diphospho- undecaprenol  (cytosol)
   Genes: ASF96_RS07150

4. UDP-N-acetylmuramoyl-L-alanyl-gamma-D-glutamyl-meso-2,6-diaminopimeloyl-D-alanyl-D-alanine:undecaprenyl-phosphate phospho-N-acetylmuramoyl-pentapeptide-transferase, EC 2.7.8.13
   Undecaprenylphosphate + UDP-N-acetylmuramoyl-L-alanyl-D-glutamyl-6-carboxy-L-lysyl-D-alanyl- D-alanine <=> UMP + Undecaprenyl-diphospho-N-acetylmuramoyl-L-alanyl-D-glutamyl-meso-2-6-diaminopimeloyl-D-alanyl-D-alanine  (cytosol)
   Genes: ASF96_RS07150

5. UDP-N-acetyl-D-glucosamine:undecaprenyl-diphospho-N-acetylmuramoyl-L-alanyl-gamma-D-glutamyl-meso-2,6-diaminopimeloyl-D-alanyl-D-alanine 4-beta-N-acetylglucosaminlytransferase, EC 2.4.1.227
   UDP-N-acetylglucosamine + Undecaprenyl-diphospho-N-acetylmuramoyl-L-alanyl-D-glutamyl-meso-2-6-diaminopimeloyl-D-alanyl-D-alanine <=> UDP + Undecaprenyl-diphospho-N-acetylmuramoyl--N-acetylglucosamine-L-ala-D-glu-meso-2-6-diaminopimeloyl-D-ala-D-ala  (cytosol)
   Genes: ASF96_RS07165

6. UDP-N-acetyl-D-glucosamine:N-acetyl-alpha-D-muramyl(oyl-L-Ala-gamma-D-Glu-L-Lys-D-Ala-D-Ala)-diphosphoundecaprenol 4-beta-N-acetylglucosaminlytransferase, EC 2.4.1.227
   UDP-N-acetylglucosamine + MurAc(oyl-L-Ala-D-gamma-Glu-L-Lys-D-Ala-D-Ala)-diphospho- undecaprenol <=> UDP + Undecaprenyl-diphospho-N-acetylmuramoyl-(N-acetylglucosamine)-L-alanyl-gamma-D-glutamyl-L-lysyl-D-alanyl-D-alanine  (cytosol)
   Genes: ASF96_RS07165

7. Undecaprenyl-diphospho-N-acetylmuramoyl-(N-acetylglucosamine)-L-alanyl-gamma-D-glutamyl-L-lysyl-D-alanyl-D-alanine:ammonia ligase (ADP-forming), EC 6.3.5.-
   ATP + NH3 + Undecaprenyl-diphospho-N-acetylmuramoyl-(N-acetylglucosamine)-L-alanyl-gamma-D-glutamyl-L-lysyl-D-alanyl-D-alanine => ADP + Phosphate + H+ + Undecaprenyl-diphospho-N-acetylmuramoyl-(N-acetylglucosamine)-L-alanyl-D-isoglutaminyl-L-lysyl-D-alanyl-D-alanine  (cytosol)
   Genes: ASF96_RS14620 or ASF96_RS14665

8. Undecaprenyl-diphosphate phosphohydrolase, EC 3.6.1.27
   H2O + Bactoprenyl diphosphate => Phosphate + 2 H+ + Undecaprenylphosphate  (cytosol)
   Genes: ASF96_RS13840

Genes: ASF96_RS07165, ASF96_RS07150, ASF96_RS06050, ASF96_RS14620, ASF96_RS14665, ASF96_RS07145, ASF96_RS13840

Subsystem: Peptidoglycan biosynthesis